AGORA2 Enterococcus faecium VRE 108: Glutathione metabolism
Organism: Enterococcus faecium VRE 108
4 reactions and 5 genes.

reaction | equation | compartment | EC | gene rule | PMID
AMPTASECG: Alanyl Aminopeptidase (Cys-Gly) | L-cysteinylglycine + H2O -> L-cysteine + Glycine | cytosol | 3.4.11.1, 3.4.11.2, 3.4.11.23, 3.4.13.-, 3.4.13.18 | SM5_RS13820 or SM5_RS14360 or SM5_RS14550 | -
GLUCYS: Gamma-Glutamylcysteine Synthetase | ATP + L-cysteine + L-glutamate -> ADP + gamma-L-Glutamyl-L-cysteine + H+ + phosphate | cytosol | 6.3.2.2 | SM5_RS04355 | -
GTHS: Glutathione Synthetase | ATP + gamma-L-Glutamyl-L-cysteine + Glycine -> ADP + Reduced glutathione + H+ + phosphate | cytosol | 6.3.2.3 | SM5_RS04355 | -
GTHRD: glutathione disulfide reductase | 2 Reduced glutathione + NADP+ <-> Oxidized glutathione + H+ + NADPH | cytosol | 1.8.1.7 | SM5_RS05885 | -